A KEGG organism pathway
Organism: Xanthomonas campestris pv. campestris 8004 (Prokaryotes > Bacteria > other Gammaproteobacteria > Xanthomonas)
Projected from a reference pathway through KEGG orthologs, so not all of it need apply to this organism.

## Reactions
L-Aspartate => 4-Phospho-L-aspartate. ATP + L-Aspartate <=> ADP + 4-Phospho-L-aspartate (R00480, EC 2.7.2.4). Catalysed by bifunctional aspartokinase / homoserine dehydrogenase 1: XC_2389; bifunctional diaminopimelate decarboxylase / aspartate kinase: XC_1372.
Sulfate => Adenylyl sulfate. ATP + Sulfate <=> Diphosphate + Adenylyl sulfate (R00529, EC 2.7.7.4). Catalysed by bifunctional enzyme CysN/CysC: XC_0994; sulfate adenylyltransferase subunit 2: XC_0993.
Pyruvate + L-Aspartate 4-semialdehyde => (2S,4S)-4-Hydroxy-2,3,4,5-tetrahydrodipicolinate. L-Aspartate 4-semialdehyde + Pyruvate <=> (2S,4S)-4-Hydroxy-2,3,4,5-tetrahydrodipicolinate + H2O (R10147, EC 4.3.3.7). Catalysed by 4-hydroxy-tetrahydrodipicolinate synthase: XC_2493.
(2S,4S)-4-Hydroxy-2,3,4,5-tetrahydrodipicolinate => 2,3,4,5-Tetrahydrodipicolinate. 2,3,4,5-Tetrahydrodipicolinate + NAD+ + H2O <=> (2S,4S)-4-Hydroxy-2,3,4,5-tetrahydrodipicolinate + NADH + H+ (R04198, EC 1.17.1.8). Catalysed by 4-hydroxy-tetrahydrodipicolinate reductase: XC_2349.
(2S,4S)-4-Hydroxy-2,3,4,5-tetrahydrodipicolinate => 2,3,4,5-Tetrahydrodipicolinate. 2,3,4,5-Tetrahydrodipicolinate + NADP+ + H2O <=> (2S,4S)-4-Hydroxy-2,3,4,5-tetrahydrodipicolinate + NADPH + H+ (R04199, EC 1.17.1.8). Catalysed by 4-hydroxy-tetrahydrodipicolinate reductase: XC_2349.

## Other genes on the map
XC_1569: aspartate semialdehyde dehydrogenase [K00133; EC 1.2.1.11]

Name of this pathway: Monobactam biosynthesis - Xanthomonas campestris pv. campestris 8004
KEGG pathway xcb00261
Class: Metabolism > Biosynthesis of other secondary metabolites

Monobactams are beta-lactam antibiotics containing a monocyclic beta-lactam nucleus, which is structurally different from penicillin and cephalosporin core structures with another fused ring. This diagram shows biosynthesis of nocardicin A, a naturally occurring monobactam, via the pentapeptide formed by condensation of L-4-hydroxyphenylglycine (L-pHPG), L-arginine and L-serine. Other naturally occurring monobactams are also shown but the biosynthetic pathway is not yet fully characterized. Sulfazecin and other 3-aminomonobactamic acid derivatives are derived from serine or threonine, and tabtoxinine-beta-lactam is a phytotoxin. Aztreonam, a synthetic monobactam originally isolated as SQ 26,180 from Chromobacterium violaceum, is the first clinically used monobactam.
